Pyrimidine metabolism in an organism or community that the file does not name
Subsystem of agita_genomic (mishakula-group/Dechloromonas_agitata_GSM), a genome-scale metabolic model of an organism or community that the file does not name. It holds 11 reactions and 12 genes.
The model file names no subsystems; reactions are grouped by the subsystem or pathway that their identifiers have in BiGG, VMH, KEGG or MetaCyc, so a group may be only a fragment of its pathway.

- H2O0 [agitata_c] + UDP-glucose0 [agitata_c] + 0.01 agitata_rxn00212_agitata_c0_agitata_c upper bound [fraction_reaction] → Glucose-1-phosphate0 [agitata_c] + 2 H+0 [agitata_c] + UMP0 [agitata_c]. UDP-glucose glucophosphohydrolase (EC 3.6.1.9, 3.6.1.12, 3.6.1.65), encoded by agitata_NZ_KI912532_1_3502391_3501948 or agitata_NZ_KI912532_1_676148_675546.
- ADP0 [agitata_c] + 2'-Deoxy-5-hydroxymethylcytidine-5'-diphosphate0 [agitata_c] + 0.01 agitata_rxn00108_agitata_c0_agitata_c upper bound [fraction_reaction] ⇌ ATP0 [agitata_c] + 5-Hydroxymethyldeoxycytidylate0 [agitata_c] + H+0 [agitata_c] + 0.01 agitata_rxn00108_agitata_c0_agitata_c lower bound [fraction_reaction]. ATP:5-hydroxymethyldeoxycytidylate phosphotransferase (EC 2.7.4.12, 2.7.4.13, 2.7.4.9), encoded by agitata_NZ_KI912532_1_1263520_1264131 or agitata_NZ_KI912532_1_2754428_2753820.
- ATP0 [agitata_c] + 2'-Deoxy-5-hydroxymethylcytidine-5'-diphosphate0 [agitata_c] + 0.01 agitata_rxn00107_agitata_c0_agitata_c upper bound [fraction_reaction] ⇌ ADP0 [agitata_c] + 2'-Deoxy-5-hydroxymethylcytidine-5'-triphosphate0 [agitata_c] + 0.01 agitata_rxn00107_agitata_c0_agitata_c lower bound [fraction_reaction]. ATP:2'-deoxy-5-hydroxymethylcytidine-5'-diphosphate phosphotransferase (EC 2.7.4.6), encoded by agitata_NZ_KI912532_1_2132336_2132755.
- CTP0 [agitata_c] + H2O0 [agitata_c] + H+0 [agitata_c] + 0.01 agitata_DCTPD2_agitata_c upper bound [fraction_reaction] → NH30 [agitata_c] + UTP0 [agitata_c]. CTP aminohydrolase (EC 3.5.4.13), encoded by agitata_NZ_KI912532_1_1496847_1497407.
- H+0 [agitata_c] + IDP0 [agitata_c] + Phosphoenolpyruvate0 [agitata_c] + 0.01 agitata_PYK5_agitata_c lower bound [fraction_reaction] → ITP0 [agitata_c] + Pyruvate0 [agitata_c]. ITP:pyruvate 2-O-phosphotransferase (EC 2.7.1.40), encoded by agitata_NZ_KI912532_1_320533_321948.
- 3-Ureidopropanoate0 [agitata_c] + H2O0 [agitata_c] + 2 H+0 [agitata_c] + 0.01 agitata_BUPN_agitata_c upper bound [fraction_reaction] → beta-Alanine0 [agitata_c] + CO20 [agitata_c] + NH30 [agitata_c]. N-Carbamoyl-beta-alanine amidohydrolase (EC 3.5.1.6), encoded by agitata_NZ_KI912532_1_1831472_1832281.
- H+0 [agitata_c] + NADPH0 [agitata_c] + trdox0 [agitata_c] + 0.01 agitata_TDSRh_agitata_c upper bound [fraction_reaction] → NADP0 [agitata_c] + trdrd0 [agitata_c]. NADPH:oxidized-thioredoxin oxidoreductase (EC 1.8.1.9, 1.6.4.5), encoded by agitata_NZ_KI912532_1_3294068_3295003.
- dCTP0 [agitata_c] + 2 H2O0 [agitata_c] + 0.01 agitata_rxn05059_agitata_c0_agitata_c upper bound [fraction_reaction] → dUMP0 [agitata_c] + H+0 [agitata_c] + NH30 [agitata_c] + PPi0 [agitata_c]. dCTP aminohydrolase (dUMP-forming) (EC 3.5.4.30), no gene assigned.
- H2O0 [agitata_c] + Uridine0 [agitata_c] + 0.01 agitata_rxn15118_agitata_c0_agitata_c upper bound [fraction_reaction] ⇌ beta-D-Ribofuranose0 [agitata_c] + Uracil0 [agitata_c] + 0.01 agitata_rxn15118_agitata_c0_agitata_c lower bound [fraction_reaction]. Uridine ribohydrolase (EC 3.2.2.3), encoded by agitata_NZ_KI912532_1_2619695_2621293 or agitata_NZ_KI912532_1_49887_51632.
- TTP0 [agitata_c] + H2O0 [agitata_c] + 0.01 agitata_rxn38189_agitata_c0_agitata_c upper bound [fraction_reaction] → dTDP0 [agitata_c] + H+0 [agitata_c] + Phosphate0 [agitata_c]. NUCLEOSIDE-TRIPHOSPHATASE-RXN.d.maizeexp.TDP_TTP (EC 3.6.1.15), no gene assigned.
- Cytidine0 [agitata_c] + Phosphate0 [agitata_c] + 0.01 agitata_PYNP1_agitata_c upper bound [fraction_reaction] ⇌ Cytosine0 [agitata_c] + Ribose 1-phosphate0 [agitata_c] + 0.01 agitata_PYNP1_agitata_c lower bound [fraction_reaction]. Cytidine:orthophosphate alpha-D-ribosyltransferase (EC 2.4.2.2, 2.4.2.3), encoded by agitata_NZ_KI912532_1_2083391_2083699.

Genes: agitata_NZ_KI912532_1_2132336_2132755, agitata_NZ_KI912532_1_1263520_1264131, agitata_NZ_KI912532_1_2754428_2753820, agitata_NZ_KI912532_1_3502391_3501948, agitata_NZ_KI912532_1_676148_675546, agitata_NZ_KI912532_1_1496847_1497407, agitata_NZ_KI912532_1_320533_321948, agitata_NZ_KI912532_1_1831472_1832281, agitata_NZ_KI912532_1_2083391_2083699, agitata_NZ_KI912532_1_3294068_3295003, agitata_NZ_KI912532_1_2619695_2621293, agitata_NZ_KI912532_1_49887_51632